One subsystem of Rectum.out.p_ctg.gfa.seq.fa.len.circular.fa.143 (ParkinsonLab/ChickenGIT_modeling), a genome-scale metabolic model of an organism or community that the file does not name: 4 reactions and 4 genes.

reaction | equation | compartment | EC | gene rule | PMID
ATP:L-aspartate 4-phosphotransferase | ATP + L-Aspartate <=> ADP + 4-Phospho-L-aspartate | cytosol | 2.7.2.4 | Rectum_out_p_ctg_gfa_seq_fa_len_circular_728065_726902 | -
L-Aspartate-4-semialdehyde:NADP+ oxidoreductase (phosphorylating) | Phosphate + NADP + L-Aspartate4-semialdehyde <=> H+ + NADPH + 4-Phospho-L-aspartate | cytosol | 1.2.1.11 | Rectum_out_p_ctg_gfa_seq_fa_len_circular_994042_994827 | -
LL-2,6-Diaminoheptanedioate 2-epimerase | LL-2,6-Diaminopimelate <=> meso-2,6-Diaminopimelate | cytosol | 5.1.1.7 | Rectum_out_p_ctg_gfa_seq_fa_len_circular_886987_886157 | -
LL-2,6-diaminoheptanedioate:2-oxoglutarate aminotransferase | 2-Oxoglutarate + LL-2,6-Diaminopimelate => H2O + H+ + L-Glutamate + tetrahydrodipicolinate | cytosol | 2.6.1.83 | Rectum_out_p_ctg_gfa_seq_fa_len_circular_886062_884836 | -

Genes: Rectum_out_p_ctg_gfa_seq_fa_len_circular_728065_726902, Rectum_out_p_ctg_gfa_seq_fa_len_circular_994042_994827, Rectum_out_p_ctg_gfa_seq_fa_len_circular_886987_886157, Rectum_out_p_ctg_gfa_seq_fa_len_circular_886062_884836

Subsystem: L-lysine biosynthesis VI